Lactobacillus casei strain AMBR2 (Tjmoutinho/Lactobacillus): Geraniol degradation
Organism: Lacticaseibacillus casei
3 reactions and 1 gene.
The model file names no subsystems; reactions are grouped by the subsystem or pathway that their identifiers have in BiGG, VMH, KEGG or MetaCyc, so a group may be only a fragment of its pathway.

1. rxn07875, EC 1.2.1.-, 1.2.1.86
   H2O + NAD + Geranial <=> NADH + 2 H+ + Geranic acid  (cytosol)
   Genes: 1582__SBML_DOTeSBML_DOT__peg_._1415

2. rxn07876, EC 1.2.1.-
   H2O + NAD + (R)-(+)-Citronellal <=> NADH + 2 H+ + Citronellate  (cytosol)
   Genes: 1582__SBML_DOTeSBML_DOT__peg_._1415

3. rxn07885, EC 1.2.1.-
   H2O + NAD + (S)-(-)-Citronellal <=> NADH + 2 H+ + Citronellate  (cytosol)
   Genes: 1582__SBML_DOTeSBML_DOT__peg_._1415